AGORA 1.03 Bacillus thuringiensis serovar thuringiensis str. T01001: Folate metabolism
Organism: Bacillus thuringiensis serovar thuringiensis str. T01001
29 reactions and 28 genes.

reaction | equation | compartment | EC | gene rule | PMID
ADCS: 4-amino-4-deoxychorismate synthase | chorismate + L-glutamine → 4-amino-4-deoxychorismate + L-glutamate(1-) | cytosol | 2.6.1.85 | 527025.3.peg.1783 or 527025.3.peg.1784 | -
ADCL: 4-aminobenzoate synthase | 4-amino-4-deoxychorismate → 4-Aminobenzoate + proton + pyruvate | cytosol | 4.1.3.38 | 527025.3.peg.1783 or 527025.3.peg.1784 | -
DHPS: dihydropteroate synthase | 2-Amino-4-hydroxy-6-hydroxymethyl-7,8-dihydropteridine + 4-Aminobenzoate → Dihydropteroate + Water | cytosol | - | g.2101.peg.102 | -
DHFS: dihydrofolate synthase | ATP + Dihydropteroate + L-glutamate(1-) → ADP + 7,8-Dihydrofolate + proton + hydrogenphosphate | cytosol | 6.3.2.12, 6.3.2.17 | 527025.3.peg.6205 | -
DHFOR2: dihydrofolate reductase | 7,8-Dihydrofolate + Nicotinamide adenine dinucleotide phosphate ⇌ Folate + Nicotinamide adenine dinucleotide phosphate - reduced | cytosol | - | g.2101.peg.1506 or g.2101.peg.3720 or g.2101.peg.4759 or g.2101.peg.1817 | -
DHFR: Dihydrofolate Reductase | 7,8-Dihydrofolate + proton + Nicotinamide adenine dinucleotide phosphate - reduced ⇌ Nicotinamide adenine dinucleotide phosphate + 5,6,7,8-Tetrahydrofolate | cytosol | 1.5.1.3 | 527025.3.peg.2104 or 527025.3.peg.2105 or 527025.3.peg.3810 or 527025.3.peg.4781 | -
FPGS: Folylpolyglutamate Synthetase | ATP + 4 L-glutamate(1-) + 5,6,7,8-Tetrahydrofolate → pentaglutamyl folate (THF) + ADP + 3 Water + proton + hydrogenphosphate | cytosol | - | 527025.3.peg.6205 | -
FPGS_tm: TetrahydrofolateL-glutamate gamma-ligase (ADP-forming) | ATP + L-glutamate(1-) + 5,6,7,8-Tetrahydrofolate → ADP + proton + hydrogenphosphate + Tetrahydrofolyl-[Glu](2) | cytosol | 6.3.2.17 | g.2101.peg.5311 and g.2101.peg.5311 | -
FTHFL: Formate-Tetrahydrofolate Ligase | ATP + Formate + 5,6,7,8-Tetrahydrofolate → 10-Formyltetrahydrofolate + ADP + hydrogenphosphate | cytosol | - | g.2101.peg.2353 | -
FPGS7: Folylpolyglutamate Synthetase (10Fthf) | 10-Formyltetrahydrofolate + ATP + 4 L-glutamate(1-) → 10-formyltetrahydrofolate-[Glu](5) + ADP + 3 Water + proton + hydrogenphosphate | cytosol | - | g.2101.peg.5311 and g.2101.peg.5311 | -
MTHFC: Methenyltetrahydrofolate Cyclohydrolase | Water + 5,10-Methenyltetrahydrofolate ⇌ 10-Formyltetrahydrofolate + proton | cytosol | 1.5.1.15, 3.5.4.9 | g.2101.peg.2353 or (g.2101.peg.5391 and g.2101.peg.5391) | -
GLUFORT: Glutamate formiminotransferase (EC 2.1.2.5) @ Glutamate formyltransferase | 5-Formiminotetrahydrofolate + L-glutamate(1-) ⇌ N-Formimidoyl-L-glutamate + proton + 5,6,7,8-Tetrahydrofolate | cytosol | - | g.2101.peg.4969 | -
GLYCL: Glycine Cleavage System | Glycine + Nicotinamide adenine dinucleotide + 5,6,7,8-Tetrahydrofolate → carbon dioxide + 5,10-Methylenetetrahydrofolate + Nicotinamide adenine dinucleotide - reduced + Ammonium | cytosol | 1.4.4.2, 1.8.1.4, 2.1.2.10 | g.2101.peg.6134 | -
METFR: methylenetetrahydrofolate reductase NADPH2 | 5-Methyltetrahydrofolate + Nicotinamide adenine dinucleotide phosphate ⇌ 2 proton + 5,10-Methylenetetrahydrofolate + Nicotinamide adenine dinucleotide phosphate - reduced | cytosol | - | g.2101.peg.5053 | -
MTHFD: Methylenetetrahydrofolate Dehydrogenase (NADP) | 5,10-Methylenetetrahydrofolate + Nicotinamide adenine dinucleotide phosphate ⇌ 5,10-Methenyltetrahydrofolate + Nicotinamide adenine dinucleotide phosphate - reduced | cytosol | 1.5.1.5 | g.2101.peg.5391 and g.2101.peg.5391 | -
FOMETR: aminomethyltransferase | 5-formyltetrahydrofolate(2-) + proton ⇌ Water + 5,10-Methenyltetrahydrofolate | cytosol | - | g.2101.peg.6134 | -
r0792: 5-Methyltetrahydrofolate:NAD+ Oxidoreductase / Ec:1.5.1.20 | 5-Methyltetrahydrofolate + Nicotinamide adenine dinucleotide ⇌ 2 proton + 5,10-Methylenetetrahydrofolate + Nicotinamide adenine dinucleotide - reduced | cytosol | - | g.2101.peg.5053 | -
DHPS2: dihydropteroate synthase | 4-Aminobenzoate + 6-hydroxymethyl-dihydropterin pyrophosphate → Dihydropteroate + Diphosphate | cytosol | 2.5.1.15 | 527025.3.peg.1781 | -
FOLD3: dihydropteroate synthase | 2-Amino-4-hydroxy-6-hydroxymethyl-7,8-dihydropteridine diphosphate + 4-Aminobenzoate → Dihydropteroate + Diphosphate | cytosol | 2.5.1.15 | g.2101.peg.102 | -
AKP1: alkaline phosphatase (Dihydroneopterin) | 7,8-dihydroneopterin 3-triphosphate(4-) + 3 Water → Dihydroneopterin + 2 proton + 3 hydrogenphosphate | cytosol | 3.1.3.1 | g.2101.peg.5662 or g.2101.peg.4467 | -
DHNPA: dihydroneopterin aldolase | Dihydroneopterin → 2-Amino-4-hydroxy-6-hydroxymethyl-7,8-dihydropteridine + glycolaldehyde | cytosol | - | g.2101.peg.444 | -
HPPK: 2-amino-4-hydroxy-6-hydroxymethyldihydropteridine diphosphokinase | 2-Amino-4-hydroxy-6-hydroxymethyl-7,8-dihydropteridine + ATP → 2-Amino-4-hydroxy-6-hydroxymethyl-7,8-dihydropteridine diphosphate + AMP + proton | cytosol | - | g.2101.peg.92 | -
DHNPA2: dihydroneopterin aldolase | Dihydroneopterin → 6-hydroxymethyl dihydropterin + glycolaldehyde | cytosol | - | 527025.3.peg.1780 | -
HPPK2: 6-hydroxymethyl-dihydropterin pyrophosphokinase | 6-hydroxymethyl dihydropterin + ATP → 6-hydroxymethyl-dihydropterin pyrophosphate + AMP + proton | cytosol | 2.7.6.3 | 527025.3.peg.1779 | -
FTHFCL: 5-Formethyltetrahydrofolate Cyclo-Ligase | 5-formyltetrahydrofolate(2-) + ATP → ADP + 5,10-Methenyltetrahydrofolate + hydrogenphosphate | cytosol | 6.3.3.2 | g.2101.peg.5354 | -
r0120: GTP 7, 8-8, 9-Dihydrolase | GTP + Water → Formamidopyrimidine nucleoside triphosphate | cytosol | 3.5.4.16 | g.2101.peg.2003 or g.2101.peg.4028 | -
r0775: Formamidopyrimidine Nucleoside Triphosphate 7, 8-8, 9-Dihydrolase | Formamidopyrimidine nucleoside triphosphate + Water → 2,5-Diaminopyrimidine nucleoside triphosphate + Formate + proton | cytosol | 3.5.4.16 | g.2101.peg.2003 or g.2101.peg.4028 | -
r0777: GTP 7, 8-8, 9-Dihydrolase | 2,5-Diaminopyrimidine nucleoside triphosphate → 2,5-Diamino-6-(5-triphosphoryl-3,4-trihydroxy-2-oxopentyl)- amino-4-oxopyrimidine | cytosol | 3.5.4.16 | g.2101.peg.2003 or g.2101.peg.4028 | -
r0708: 2-Amino-4-Hydroxy-6- (Erythro-1, 2, 3-Trihydroxypropyl) Dihydropteridine Triphosphate 7, 8-8, 9-Dihydrolase | 7,8-dihydroneopterin 3-triphosphate(4-) + Water → 2,5-Diamino-6-(5-triphosphoryl-3,4-trihydroxy-2-oxopentyl)- amino-4-oxopyrimidine | cytosol | 3.5.4.16 | g.2101.peg.2003 or g.2101.peg.4028 | -